699035.5 (emmamglass/PATHGENN): Glucosinolate biosynthesis
Organism: Clostridioides difficile M120
6 reactions and 1 gene.
The model file names no subsystems; reactions are grouped by the subsystem or pathway that their identifiers have in BiGG, VMH, KEGG or MetaCyc, so a group may be only a fragment of its pathway.
Identifiers like cdf:CD630_09900 are KEGG genes, often of other species, which seem to stand in for this genome's matching genes.

- 2-(2'-Methylthio)ethylmalate <-> 3-(2'-Methylthio)ethylmalate in the cytosol. 2-(2'-methylthio)ethylmalate hydroxymutase (EC 5.4.4.-), encoded by cdf:CD630_09900.
- 2-(7'-Methylthio)heptylmalate <-> 3-(7'-Methylthio)heptylmalate in the cytosol. 2-(3'-methylthio)heptylmalate hydroxymutase (EC 5.4.4.-), encoded by cdf:CD630_09900.
- 2-(4'-Methylthio)butylmalate <-> 3-(4'-Methylthio)butylmalate in the cytosol. 2-(3'-methylthio)butylmalate hydroxymutase (EC 5.4.4.-), encoded by cdf:CD630_09900.
- 2-(5'-Methylthio)pentylmalate <-> 3-(5'-Methylthio)pentylmalate in the cytosol. 2-(3'-methylthio)pentylmalate hydroxymutase (EC 5.4.4.-), encoded by cdf:CD630_09900.
- 2-(6'-Methylthio)hexylmalate <-> 3-(6'-Methylthio)hexylmalate in the cytosol. 2-(3'-methylthio)hexylmalate hydroxymutase (EC 5.4.4.-), encoded by cdf:CD630_09900.
- 2-(3'-Methylthio)propylmalate <-> 3-(3'-Methylthio)propylmalate in the cytosol. 2-(3'-methylthio)propylmalate hydroxymutase (EC 5.4.4.-), encoded by cdf:CD630_09900.